Cardiolipin Biosynthesis CL(8:0/12:0/i-13:0/a-21:0) (SMP0227356)

Organism: Homo sapiens
Category: Metabolite Pathway / Metabolic

Summary
Cardiolipin (CL) is an important component of the inner mitochondrial membrane where it constitutes about 20% of the total lipid composition. It is essential for the optimal function of numerous enzymes that are involved in mitochondrial energy metabolism (Wikipedia). Cardiolipin biosynthesis occurs mainly in the mitochondria, but there also exists an alternative synthesis route for CDP-diacylglycerol that takes place in the endoplasmic reticulum. This second route may supplement this pathway. All membrane-localized enzymes are coloured dark green in the image. First, dihydroxyacetone phosphate (or glycerone phosphate) from glycolysis is used by the cytosolic enzyme glycerol-3-phosphate dehydrogenase [NAD(+)] to synthesize sn-glycerol 3-phosphate. Second, the mitochondrial outer membrane enzyme glycerol-3-phosphate acyltransferase esterifies an acyl-group to the sn-1 position of sn-glycerol 3-phosphate to form 1-acyl-sn-glycerol 3-phosphate (lysophosphatidic acid or LPA). Third, the enzyme 1-acyl-sn-glycerol-3-phosphate acyltransferase converts LPA into phosphatidic acid (PA or 1,2-diacyl-sn-glycerol 3-phosphate) by esterifying an acyl-group to the sn-2 position of the glycerol backbone. PA is then transferred to the inner mitochondrial membrane to continue cardiolipin synthesis. Fourth, magnesium-dependent phosphatidate cytidylyltransferase catalyzes the conversion of PA into CDP-diacylglycerol. Fifth, CDP-diacylglycerol--glycerol-3-phosphate 3-phosphatidyltransferase synthesizes phosphatidylglycerophosphate (PGP). Sixth, phosphatidylglycerophosphatase and protein-tyrosine phosphatase dephosphorylates PGP to form phosphatidylglycerol (PG). Last, cardiolipin synthase catalyzes the synthesis of cardiolipin by transferring a phosphatidyl group from a second CDP-diacylglycerol to PG. It requires a divalent metal cation cofactor.

Reactions among these elements
1. Dihydroxyacetone phosphate + NADH => Glycerol 3-phosphate + NAD; enzyme: Glycerol-3-phosphate dehydrogenase [NAD(+)], cytoplasmic (GPD1)
2. Octanoyl-CoA + Glycerol 3-phosphate => Coenzyme A + LysoPA(8:0/0:0); enzyme: Glycerol-3-phosphate acyltransferase (GPAM)
3. LysoPA(8:0/0:0) + Lauroyl-CoA => Coenzyme A + PA(8:0/12:0); enzyme: 1-Acyl-sn-glycerol-3-phosphate acyltransferase epsilon

Proteins
Glycerol-3-phosphate dehydrogenase [NAD(+)], cytoplasmic (GPD1, P21695); 1-Acyl-sn-glycerol-3-phosphate acyltransferase epsilon (AGPAT5, Q9NUQ2); Phosphatidate cytidylyltransferase 2 (CDS2, O95674); CDP-diacylglycerol--glycerol-3-phosphate 3-phosphatidyltransferase, mitochondrial (PGS1, Q32NB8); Phosphatidylglycerophosphatase and protein-tyrosine phosphatase 1 (PTPMT1, Q8WUK0); Cardiolipin synthase (CRLS1, Q9UJA2); Glycerol-3-phosphate acyltransferase

Genes in the diagram
GPAM

Metabolites
CDP-DG(i-13:0/a-21:0); Coenzyme A; Cytidine monophosphate; Cytidine triphosphate; Dihydroxyacetone phosphate; Glycerol 3-phosphate; Hydrogen Ion; Lauroyl-CoA; LysoPA(8:0/0:0); NAD; NADH; Octanoyl-CoA; PA(8:0/12:0); PG(16:0/16:0); Phosphate; Pyrophosphate; Water

References
PMID 16678169, PMID 21173190, PMID 22409430, PMID 18238778, PMID 16460752, PMID 24549054, PMID 7772607, PMID 14702039, PMID 17974005